A KEGG organism pathway
Organism: Staphylococcus aureus subsp. aureus NCTC8325 (Prokaryotes > Bacteria > Bacilli > Staphylococcus)
Genes are placed on KEGG's reference pathway by orthology. The organism may not use every step.

[Reactions]
- 3-Oxo-OPC8-CoA => OPC6-CoA. OPC6-CoA + Acetyl-CoA <=> CoA + 3-Oxo-OPC8-CoA (R07891, EC 2.3.1.16). Catalysed by acetyl-CoA acyltransferase: SAOUHSC_00195.
- 3-Oxo-OPC6-CoA => OPC4-CoA. OPC4-CoA + Acetyl-CoA <=> CoA + 3-Oxo-OPC6-CoA (R07895, EC 2.3.1.16). Catalysed by acetyl-CoA acyltransferase: SAOUHSC_00195.
- 3-Oxo-OPC4-CoA => (+)-7-Isojasmonic acid CoA. (+)-7-Isojasmonic acid CoA + Acetyl-CoA <=> CoA + 3-Oxo-OPC4-CoA (R07899, EC 2.3.1.16). Catalysed by acetyl-CoA acyltransferase: SAOUHSC_00195.

Name of this pathway: alpha-Linolenic acid metabolism - Staphylococcus aureus subsp. aureus NCTC8325
KEGG pathway sao00592
Class: Metabolism > Lipid metabolism
